One subsystem of AGORA2 Salmonella enterica subsp enterica serovar Enteritidis str SL913, a genome-scale metabolic model of Salmonella enterica subsp enterica serovar Enteritidis str SL913, version 2.01: 20 reactions and 33 genes.

1. 3-deoxy-D-arabino-heptulosonate 7-phosphate synthetase, EC 4.1.2.15
   D-Erythrose 4-phosphate + Water + Phosphoenolpyruvate => 2-Dehydro-3-deoxy-D-arabino-heptonate 7-phosphate + hydrogenphosphate  (cytosol)
   Genes: unknown genes and (SEEEL913_RS24605 or SEEEL913_RS25215 or SEEEL913_RS33890)

2. 3-dehydroquinate synthase, EC 4.2.3.4
   2-Dehydro-3-deoxy-D-arabino-heptonate 7-phosphate => 3-Dehydroquinate + hydrogenphosphate  (cytosol)
   Genes: WP_000439826.1 or SEEEL913_RS30305

3. 3-dehydroquinate dehydratase, irreversible, EC 4.2.1.10
   3-Dehydroquinate => 3-Dehydroshikimate + Water  (cytosol)
   Genes: SEEEL913_RS33940

4. shikimate dehydrogenase, EC 1.1.1.25
   3-Dehydroshikimate + proton + Nicotinamide adenine dinucleotide phosphate - reduced <=> Nicotinamide adenine dinucleotide phosphate + Shikimate  (cytosol)
   Genes: SEEEL913_RS39155 or SEEEL913_RS33945 or WP_000166716.1 or SEEEL913_RS38745 or WP_000451194.1 or WP_000383488.1

5. shikimate:NAD+ 3-oxidoreductase
   Nicotinamide adenine dinucleotide + Shikimate <=> 3-Dehydroshikimate + proton + Nicotinamide adenine dinucleotide - reduced  (cytosol)
   Genes: WP_000383488.1

6. shikimate kinase, EC 2.7.1.71
   ATP + Shikimate => ADP + proton + Shikimate 5-phosphate  (cytosol)
   Genes: 925133.3.1362_1.peg or 925133.3.676_3.peg

7. 3-phosphoshikimate 1-carboxyvinyltransferase, EC 2.5.1.19
   Phosphoenolpyruvate + Shikimate 5-phosphate <=> 5-O-(1-Carboxyvinyl)-3-phosphoshikimate + hydrogenphosphate  (cytosol)
   Genes: 925133.3.4270_6.peg

8. chorismate synthase, EC 4.2.3.5
   5-O-(1-Carboxyvinyl)-3-phosphoshikimate => chorismate + hydrogenphosphate  (cytosol)
   Genes: 925133.3.2790.peg

9. chorismate mutase, EC 5.4.99.5
   chorismate => Prephenate  (cytosol)
   Genes: 925133.3.260_10_23.peg or 925133.3.262_10_13.peg

10. L-arogenate aminotransferase
   L-Arogenate + 2-Oxoglutarate <=> L-glutamate + Prephenate  (cytosol)
   Genes: SEEEL913_RS34060 or WP_000581213.1

11. Phenylalanine Transaminase, EC 2.6.1.1, 2.6.1.42, 2.6.1.5, 2.6.1.57, 2.6.1.58, 2.6.1.9
   2-Oxoglutarate + L-phenylalanine <=> L-glutamate + keto-phenylpyruvate  (cytosol)
   Genes: 925133.3.153_21.peg or 925133.3.1600_21.peg or 925133.3.1645_21.peg or 925133.3.3644_20.peg or 925133.3.4290_21.peg or 925133.3.444_16.peg or 925133.3.921_21.peg

12. L-arogenate:2-oxoglutarate aminotransferase, EC 2.6.1.57
   L-Arogenate + Oxaloacetate <=> L-aspartate + Prephenate  (cytosol)
   Genes: 925133.3.153_21.peg or 925133.3.1600_21.peg or 925133.3.1645_21.peg or 925133.3.3644_20.peg or 925133.3.4290_21.peg or 925133.3.444_16.peg or 925133.3.921_21.peg

13. prephenate dehydratase, EC 4.2.1.51
   proton + Prephenate => Carbon dioxide + Water + keto-phenylpyruvate  (cytosol)
   Genes: 925133.3.262_10_13.peg

14. L-quinate:NADP+ 3-oxidoreductase
   Nicotinamide adenine dinucleotide phosphate + Quinate <=> 3-Dehydroquinate + proton + Nicotinamide adenine dinucleotide phosphate - reduced  (cytosol)
   Genes: WP_000383488.1

15. Quinate:NAD+ 5-oxidoreductase
   Nicotinamide adenine dinucleotide + Quinate <=> 3-Dehydroquinate + proton + Nicotinamide adenine dinucleotide - reduced  (cytosol)
   Genes: WP_000383488.1

16. 2-hydroxy-6-ketonona-2,4-dienedioic acid hydrolase, EC 3.7.1.-
   Water + 2-Hydroxy-6-oxonona-2,4-diene-1,9-dioate => proton + 2-Oxopent-4-enoate + Succinate  (cytosol)
   Genes: SEEEL913_RS41005

17. 2-hydroxy-6-ketononotrienedioate hydrolase, EC 3.7.1.14
   Water + 2-hydroxy-6-ketononatrienedioate => Fumarate + proton + 2-Oxopent-4-enoate  (cytosol)
   Genes: SEEEL913_RS41005

18. L-Phenylalanine Carboxy-Lyase, EC 4.1.1.28, 4.1.1.53
   proton + L-phenylalanine => Carbon dioxide + 2-phenylethanamine  (cytosol)
   Genes: SEEEL913_RS28320 or WP_001005548.1

19. Phenethylamine Oxidase, EC 1.4.3.21, 1.4.3.4, 1.4.3.6
   Water + O2 + 2-phenylethanamine => Hydrogen peroxide + Ammonium + phenylacetaldehyde  (cytosol)
   Genes: WP_001094307.1

20. L-Phenylalanine ammonia-lyase
   L-phenylalanine <=> trans-Cinnamate + Ammonium  (cytosol)
   Genes: WP_001095241.1 or SEEEL913_RS32020

Subsystem: Phenylalanine metabolism